Generated from BioCyc Pathway/Genome Database (SystemsBioinformatics/pub-data): SERSYN-PWY, SULFATE-CYS-PWY, SER-GLYSYN-PWY
Organism: an organism or community that the file does not name
3 reactions and 3 genes.

1. 3-Phospho-D-glycerate:NAD+ 2-oxidoreductase (PGLYCDEHYDROG-RXN), EC 1.1.1.95
   3-phospho-D-glycerate + NAD+ -> 3-phosphooxypyruvate + NADH + H+  (CCO-CYTOSOL)
   Genes: BP0155
   Note: BIOCYC: PGLYCDEHYDROG-RXN

2. 3-Phosphoserine:2-oxoglutarate aminotransferase (PSERTRANSAM-RXN), EC 2.6.1.52
   3-phosphooxypyruvate + L-glutamate -> 3-phospho-L-serine + 2-oxoglutarate  (CCO-CYTOSOL)
   Genes: BP0945
   Note: BIOCYC: PSERTRANSAM-RXN

3. L-O-Phosphoserine phosphohydrolase (RXN0-5114), EC 3.1.3.3
   3-phospho-L-serine + H2O -> phosphate + L-serine  (CCO-CYTOSOL)
   Genes: BP0863
   Note: BIOCYC: RXN0-5114

Genes: BP0155, BP0945, BP0863